Aminobenzoate degradation in an organism or community that the file does not name
Subsystem of S52_minglc_871_04-11-2021 (andreas-wagner-uzh/community-assembly-2022), a genome-scale metabolic model of an organism or community that the file does not name. It holds 3 reactions.
The model file names no subsystems; reactions are grouped by the subsystem or pathway that their identifiers have in BiGG, VMH, KEGG or MetaCyc, so a group may be only a fragment of its pathway.

reaction | equation | compartment | EC | gene rule | PMID
Anthranilate,NADPH:oxygen oxidoreductase (3-hydroxylating, | NADPH + O2 + H+ + anth → NADP + NH3 + 23dhb | cytosol | - | - | -
(S)-2-Hydroxy-2-phenylacetate,tetrahydrobiopterin:oxygen | O2 + Tetrahydrobiopterin + (S)-Mandelate ⇌ H2O + Dihydrobiopterin + (S)-4-Hydroxymandelate | cytosol | - | - | -
rxn07514 | O2 + 2 H+ + Aniline → NH3 + Catechol | cytosol | - | - | -